One subsystem of GCA_900200035.1 (dienerlab/2026_strain_course), a genome-scale metabolic model of an organism or community that the file does not name: 5 reactions and 3 genes.

reaction | equation | compartment | EC | gene rule | PMID
ATP:AMP phosphotransferase | H+ + ATP + AMP <=> 2 ADP | cytosol | 2.7.4.3 | FZTC01000015_1_289 | -
IMP:L-aspartate ligase (GDP-forming) | GTP + L-Aspartate + IMP => Phosphate + 2 H+ + GDP + Adenylosuccinate | cytosol | 6.3.4.4 | FZTC01000010_1_34 | -
N6-(1,2-dicarboxyethyl)AMP AMP-lyase (fumarate-forming) | Adenylosuccinate <=> AMP + Fumarate | cytosol | 4.3.2.2 | FZTC01000017_1_231 | -
1-(5'-Phosphoribosyl)-5-amino-4-(N-succinocarboxamide)-imidazole AMP-lyase | SAICAR <=> H+ + Fumarate + AICAR | cytosol | 4.3.2.2 | FZTC01000017_1_231 | -
ATP:dAMP phosphotransferase | H+ + ATP + dAMP <=> ADP + dADP | cytosol | 2.7.4.3 | FZTC01000015_1_289 | -

Genes: FZTC01000015_1_289, FZTC01000017_1_231, FZTC01000010_1_34

Subsystem: adenosine ribonucleotides de novo biosynthesis